# Cardiolipin Biosynthesis CL(i-13:0/14:0/i-22:0/23:0) (SMP0677708)

Organism: Rattus norvegicus
Category: Metabolite Pathway / Metabolic
Propagated by homology from SMP0231633

## Summary
Cardiolipin (CL) is an important component of the inner mitochondrial membrane where it constitutes about 20% of the total lipid composition. It is essential for the optimal function of numerous enzymes that are involved in mitochondrial energy metabolism (Wikipedia). Cardiolipin biosynthesis occurs mainly in the mitochondria, but there also exists an alternative synthesis route for CDP-diacylglycerol that takes place in the endoplasmic reticulum. This second route may supplement this pathway. All membrane-localized enzymes are coloured dark green in the image. First, dihydroxyacetone phosphate (or glycerone phosphate) from glycolysis is used by the cytosolic enzyme glycerol-3-phosphate dehydrogenase [NAD(+)] to synthesize sn-glycerol 3-phosphate. Second, the mitochondrial outer membrane enzyme glycerol-3-phosphate acyltransferase esterifies an acyl-group to the sn-1 position of sn-glycerol 3-phosphate to form 1-acyl-sn-glycerol 3-phosphate (lysophosphatidic acid or LPA). Third, the enzyme 1-acyl-sn-glycerol-3-phosphate acyltransferase converts LPA into phosphatidic acid (PA or 1,2-diacyl-sn-glycerol 3-phosphate) by esterifying an acyl-group to the sn-2 position of the glycerol backbone. PA is then transferred to the inner mitochondrial membrane to continue cardiolipin synthesis. Fourth, magnesium-dependent phosphatidate cytidylyltransferase catalyzes the conversion of PA into CDP-diacylglycerol. Fifth, CDP-diacylglycerol--glycerol-3-phosphate 3-phosphatidyltransferase synthesizes phosphatidylglycerophosphate (PGP). Sixth, phosphatidylglycerophosphatase and protein-tyrosine phosphatase dephosphorylates PGP to form phosphatidylglycerol (PG). Last, cardiolipin synthase catalyzes the synthesis of cardiolipin by transferring a phosphatidyl group from a second CDP-diacylglycerol to PG. It requires a divalent metal cation cofactor.

## References
PMID 15057822, PMID 22673903, PMID 15489334, PMID 15632090